Glycine, serine and threonine metabolism in Clostridium botulinum A2 str. Kyoto
Subsystem of 536232.3 (emmamglass/PATHGENN), a genome-scale metabolic model of Clostridium botulinum A2 str. Kyoto. It holds 23 reactions and 35 genes.
The model file names no subsystems; reactions are grouped by the subsystem or pathway that their identifiers have in BiGG, VMH, KEGG or MetaCyc, so a group may be only a fragment of its pathway.
The model names genes by KEGG entries, such as hsw:Hsw_PA0101. These are probably homologs, not this organism's own genes.

reaction | equation | compartment | EC | gene rule | PMID
ATP:L-homoserine O-phosphotransferase | L-Homoserine + ATP → ADP + O-Phospho-L-homoserine + H+ | cytosol | 2.7.1.39 | hsw:Hsw_PA0101 or cby:CLM_1880 | -
O-Phospho-L-homoserine phospho-lyase (adding water) | H2O + O-Phospho-L-homoserine → Phosphate + L-Threonine | cytosol | 4.2.3.1, 4.2.99.2 | cby:CLM_1879 or cby:CLM_1127 | -
Threonine Aldolase | L-Threonine ⇌ Glycine + Acetaldehyde | cytosol | 4.1.2.5 | cby:CLM_2439 | -
Glycine-Cleavage Complex (Lipoylprotein), Mitochondrial | Lipoylprotein + Glycine + H+ ⇌ S-Aminomethyldihydrolipoylprotein + CO2 | cytosol | 1.4.4.2 | cby:CLM_0818 or cby:CLM_0817 | -
S-Aminomethyldihydrolipoylprotein:(6S)-Tetrahydrofolate Aminomethyltransferase (Ammonia-Forming) | Tetrahydrofolate + S-Aminomethyldihydrolipoylprotein ⇌ Dihydrolipolprotein + NH3 + 5-10-Methylenetetrahydrofolate | cytosol | 2.1.2.10 | cby:CLM_0815 | -
5,10-Methylenetetrahydrofolate:glycine hydroxymethyltransferase | L-Serine + Tetrahydrofolate ⇌ H2O + Glycine + 5-10-Methylenetetrahydrofolate | cytosol | 2.1.2.1 | aji:C0Z10_10315 or cby:CLM_2902 | -
Rxn0-5234.M.Chlamyexp.L-Allo-Threonine | L-Allothreonine ⇌ Acetaldehyde + Glycine | cytosol | 4.1.2.48, 4.1.2.49, 4.1.2.5 | cby:CLM_2439 | -
Glycine Transaminase | L-Glutamate + Glyoxalate ⇌ 2-Oxoglutarate + Glycine | cytosol | 2.6.1.4, 2.6.1.44 | pcl:Pcal_1612 or ddl:Desdi_3473 | -
Serine--Glyoxylate Aminotransferase | Glyoxalate + L-Serine ⇌ Hydroxypyruvate + Glycine | cytosol | 2.6.1.45 | pcl:Pcal_1612 or ddl:Desdi_3473 | -
Serine--Pyruvate Aminotransferase | Pyruvate + L-Serine ⇌ L-Alanine + Hydroxypyruvate | cytosol | 2.6.1.51 | pcl:Pcal_1612 or ddl:Desdi_3473 | -
dihydrolipoylprotein:NAD+ oxidoreductase | NAD + Dihydrolipolprotein ⇌ NADH + H+ + Lipoylprotein | cytosol | 1.8.1.4 | cby:CLM_0819 or cby:CLM_1875 | -
L-serine dehydratase | L-Threonine → NH3 + 2-Oxobutyrate | cytosol | 4.3.1.19 | hol:HORIV_61640 or cby:CLM_3973 | -
Aspartate Kinase | ATP + L-Aspartate ⇌ 4-Phospho-L-aspartate + ADP | cytosol | 2.7.2.4 | cby:CLM_1881 or cby:CLM_3781 or cby:CLM_2702 | -
Aspartate-Semialdehyde Dehydrogenase | NADPH + H+ + 4-Phospho-L-aspartate ⇌ L-Aspartate4-semialdehyde + NADP + Phosphate | cytosol | 1.2.1.11 | kci:CKCE_0405 or cbo:CBO3151 | -
Homoserine Dehydrogenase | NAD + L-Homoserine ⇌ NADH + H+ + L-Aspartate4-semialdehyde | cytosol | 1.1.1.3 | cby:CLM_1882 or cby:CLM_2091 | -
Homoserine Dehydrogenase | NADP + L-Homoserine ⇌ NADPH + H+ + L-Aspartate4-semialdehyde | cytosol | 1.1.1.3 | cby:CLM_1882 or cby:CLM_2091 | -
L-Serine Ammonia-Lyase | L-Serine → NH3 + Pyruvate | cytosol | 4.2.1.13, 4.3.1.17, 4.3.1.19 | hol:HORIV_61640 or cby:CLM_3973 or cbo:CBO1214 or cbo:CBO1215 | -
R09800 | Ectoine + H2O ⇌ (2S)-2-acetamido-4-aminobutanoate | cytosol | 3.5.4.44 | bfd:NCTC4823_03387 or ocn:CUC15_04445 or bco:Bcell_3360 | -
Aminoacetone:Oxygen Oxidoreductase(Deaminating) | Aminoacetone + H2O + O2 → NH3 + H2O2 + 2-Oxopropanal | cytosol | 1.4.3.21, 1.4.3.4 | cby:CLM_1349 | -
Phosphoglycerate Dehydrogenase | NAD + 3-Phosphoglycerate ⇌ 3-Phosphonooxypyruvate + NADH + H+ | cytosol | 1.1.1.95 | has:Halsa_0029 or cby:CLM_1283 | -
Creatine amidinohydrolase | Creatine + H2O → Urea + Sarcosine | cytosol | 3.5.3.3 | mamo:A6B35_32655 or apm:HIMB5_00002710 | -
SARCOX-RXN | Sarcosine + H2O + O2 → H2O2 + Glycine + Formaldehyde | cytosol | 1.5.3.1 | ctc:CTC_02435 | -
Cdp-Diacylglycerol:L-Serine 3-Phosphatidyltransferase | L-Serine + CDP-diacylglycerol ⇌ CMP + H+ + ps_BS | cytosol | 2.7.8.8 | cbo:CBO0198 | -

Genes: hsw:Hsw_PA0101, cby:CLM_1880, cby:CLM_1881, cby:CLM_3781, cby:CLM_2702, cby:CLM_0818, cby:CLM_0817, cby:CLM_2439, cby:CLM_0815, hol:HORIV_61640, cby:CLM_3973, cbo:CBO1214, cbo:CBO1215, pcl:Pcal_1612, ddl:Desdi_3473, bfd:NCTC4823_03387, ocn:CUC15_04445, bco:Bcell_3360, cby:CLM_1349, aji:C0Z10_10315, cby:CLM_2902, has:Halsa_0029, cby:CLM_1283, cby:CLM_1879, cby:CLM_1127, cby:CLM_0819, cby:CLM_1875, kci:CKCE_0405, cbo:CBO3151, cby:CLM_1882, cby:CLM_2091, ctc:CTC_02435, mamo:A6B35_32655, apm:HIMB5_00002710, cbo:CBO0198